Phosphatidylethanolamine Biosynthesis PE(22:2(13Z,16Z)/18:1(11Z)) (SMP0131603, PW133271)

Organism: Mus musculus
Category: Metabolite Pathway / Metabolic
Propagated by homology from PW016571

Summary
Phosphatidylethanolamines (PE) are a class of phospholipids that incorporate a phosphoric acid headgroup into a diacylglycerol backbone. They are the second most abundant phospholipid in eukaryotic cell membranes, and contrary to phosphatidylcholine, it is concentrated with phosphatidylserine in the cell membrane's inner leaflet. In Homo sapiens, there exist two phosphatidylethanolamine biosynthesis pathways. In the visualization, all enzymes that are dark green in colour are membrane-localized. The first pathway synthesizes phosphatidylethanolamine from ethanolamine via the Kennedy pathway. First, the cytosol-localized enzyme choline/ethanolamine kinase catalyzes the conversion of choline into phosphocholine. Second, choline-phosphate cytidylyltransferase, localized to the endoplasmic reticulum membrane, catalyzes the conversion of phosphocholine to CDP-choline. Last, choline/ethanolaminephosphotransferase catalyzes phosphatidylcholine biosynthesis from CDP-choline. It requires either magnesium or manganese ions as cofactors. Phosphatidylethanolamine is also synthesized from phosphatidylserine at the mitochondrial inner membrane by phosphatidylserine decarboxylase. Phosphatidylserine, itself, is synthesized using a base-exchange reaction with phosphatidylcholine. This reaction is catalyzed by phosphatidylserine synthase which is located in the endoplasmic reticulum membrane.

Reactions among these elements
1. Ethanolamine + Adenosine triphosphate => O-Phosphoethanolamine + Adenosine diphosphate + Hydrogen Ion; catalyst: Choline/ethanolamine kinase (Chka)
2. Cytidine triphosphate + O-Phosphoethanolamine => Pyrophosphate + CDP-ethanolamine; catalyst: Ethanolamine-phosphate cytidylyltransferase (Pcyt2)
3. CDP-ethanolamine + DG(22:2(13Z,16Z)/18:1(11Z)/0:0) => Cytidine monophosphate + PE(22:2(13Z,16Z)/18:1(11Z)); catalyst: Choline/ethanolaminephosphotransferase
4. PC(22:2(13Z,16Z)/18:1(11Z)) + L-Serine => Choline + PS(22:2(13Z,16Z)/18:1(11Z)); catalyst: Phosphatidylserine synthase
5. PS(22:2(13Z,16Z)/18:1(11Z)) => PE(22:2(13Z,16Z)/18:1(11Z)) + Carbon dioxide; catalyst: Phosphatidylserine decarboxylase

Proteins
Ethanolamine-phosphate cytidylyltransferase (Pcyt2, Q922E4)

Metabolites
Adenosine diphosphate; Adenosine triphosphate; Carbon dioxide; CDP-ethanolamine; Choline; Cytidine monophosphate; Cytidine triphosphate; DG(22:2(13Z,16Z)/18:1(11Z)/0:0); Ethanolamine; Hydrogen Ion; L-Serine; O-Phosphoethanolamine; PC(22:2(13Z,16Z)/18:1(11Z)); PE(22:2(13Z,16Z)/18:1(11Z)); Phosphatidylcholine; PS(22:2(13Z,16Z)/18:1(11Z)); Pyrophosphate

References
PMID 9714798, PMID 10706593, PMID 19468303, PMID 15489334, PMID 21183079, PMID 9516423